One subsystem of SRR22360819_bin.13 (ParkinsonLab/Chicken_microbiome), a genome-scale metabolic model of an organism or community that the file does not name: 4 reactions and 3 genes.

1. CTP: 2-C-Methyl-D-erythritol 4-phosphate cytidylyltransferase, EC 2.7.7.60
   CTP + 2-C-methyl-D-erythritol4-phosphate <-> PPi + 4--cytidine5-diphospho-2-C-methyl-D-erythritol  (cytosol)
   Genes: k141_60412_1190_2347
   KEGG R05633; MetaNetX MNXR96807

2. 1-Deoxy-D-xylulose-5-phosphate pyruvate-lyase (carboxylating), EC 2.2.1.7, 4.1.3.37
   H+ + Pyruvate + Glyceraldehyde3-phosphate -> CO2 + 1-deoxy-D-xylulose5-phosphate  (cytosol)
   Genes: k141_161366_5470_3791
   KEGG R05636; MetaNetX MNXR97831

3. 1-Deoxy-D-xylulose-5-phosphate isomeroreductase, EC 1.1.1.267
   NADP + 2-C-methyl-D-erythritol4-phosphate <-> H+ + NADPH + 1-deoxy-D-xylulose5-phosphate  (cytosol)
   Genes: k141_75383_261_1391
   KEGG R05688; MetaNetX MNXR97830

4. 2-Phospho-4-(cytidine 5'-diphospho)-2-C-methyl-D-erythritol CMP-lyase (cyclizing), EC 4.6.1.12
   2-phospho-4--cytidine5-diphospho-2-C-methyl-D-erythritol -> CMP + 2-C-methyl-D-erythritol2-4-cyclodiphosphate  (cytosol)
   Genes: k141_60412_1190_2347
   KEGG R05637; MetaNetX MNXR101424

Genes: k141_60412_1190_2347, k141_161366_5470_3791, k141_75383_261_1391

Subsystem: methylerythritol phosphate pathway I